C5-Branched dibasic acid metabolism - Bacillus thuringiensis Al Hakam
KEGG pathway btl00660
Organism: Bacillus thuringiensis Al Hakam (Prokaryotes > Bacteria > Bacilli > Bacillus)
Genes are placed on KEGG's reference pathway by orthology. The organism may not use every step.
Class: Metabolism > Carbohydrate metabolism

[Isoleucine biosynthesis, pyruvate => 2-oxobutanoate (module M00535, partly present)]
Step 1: Pyruvate => (R)-2-Methylmalate. Reaction R07399. No gene is listed for this step.
Step 2: (R)-2-Methylmalate <=> 2-Methylmaleate. (R)-2-Methylmalate <=> 2-Methylmaleate + H2O (R03896, EC 4.2.1.35). Catalysed by 3-isopropylmalate/(R)-2-methylmalate dehydratase large subunit: BALH_1257; 3-isopropylmalate/(R)-2-methylmalate dehydratase small subunit: BALH_1258.
Step 3: 2-Methylmaleate <=> D-erythro-3-Methylmalate. 2-Methylmaleate + H2O <=> D-erythro-3-Methylmalate (R03898, EC 4.2.1.35). Catalysed by 3-isopropylmalate/(R)-2-methylmalate dehydratase large subunit: BALH_1257; 3-isopropylmalate/(R)-2-methylmalate dehydratase small subunit: BALH_1258.
Step 4: D-erythro-3-Methylmalate <=> 2-Oxobutanoate. 2-Oxobutanoate + CO2 + NADH + H+ <=> D-erythro-3-Methylmalate + NAD+ (R00994, EC 1.1.1.85). Catalysed by 3-isopropylmalate dehydrogenase: leuB (BALH_1256).

[Further reactions]
* Pyruvate => (S)-2-Acetolactate. (S)-2-Acetolactate + CO2 <=> 2 Pyruvate (R00226, EC 2.2.1.6). Catalysed by acetolactate synthase I/II/III large subunit: BALH_0784, alsS (BALH_1252), ilvB (BALH_1624); acetolactate synthase I/III small subunit: BALH_1253, BALH_1625.
* (S)-2-Acetolactate => (R)-Acetoin. (S)-2-Acetolactate <=> (R)-Acetoin + CO2 (R02948, EC 4.1.1.5). Catalysed by acetolactate decarboxylase: BALH_0785.
* Itaconate <=> Itaconyl-CoA. ATP + Itaconate + CoA <=> ADP + Orthophosphate + Itaconyl-CoA (R02404, EC 6.2.1.5). Catalysed by succinyl-CoA synthetase alpha subunit: BALH_3466; succinyl-CoA synthetase beta subunit: BALH_3467.

[Compounds on the reference map, across all species]
Pyruvate; Acetyl-CoA; L-Glutamate; 2-Oxoglutarate; Acetate; Glyoxylate; Propanoyl-CoA; 2-Oxobutanoate; cis-Aconitate; Itaconate; Itaconyl-CoA; 4-Methylene-L-glutamate; (R)-Acetoin; (3S)-Citramalyl-CoA; 4-Methylene-L-glutamine; Mesaconate; 2-Methylmaleate; trans-Aconitate; (R)-2-Methylmalate; (S)-2-Methylmalate; 2-Hydroxyglutarate; Propanoyl phosphate; L-threo-3-Methylaspartate; (S)-2-Acetolactate; L-erythro-3-Methylmalyl-CoA; 2-Methylfumaryl-CoA; L-threo-3-Methylmalate; Methyloxaloacetate; D-threo-3-Methylmalate; D-erythro-3-Methylmalate; Parapyruvate; 4-Hydroxy-4-methylglutamate; 4-Methylene-2-oxoglutarate; 4-Methyl-L-glutamate; 2-Hydroxyparaconate

[Related pathways]
* Glycolysis / Gluconeogenesis; Citrate cycle (TCA cycle); Alanine, aspartate and glutamate metabolism; Valine, leucine and isoleucine biosynthesis; Pyruvate metabolism; Propanoate metabolism; Nicotinate and nicotinamide metabolism
